Pyrimidine synthesis in Salmonella enterica subsp enterica serovar Enteritidis str CDC 2010K 1575
Subsystem of AGORA2 Salmonella enterica subsp enterica serovar Enteritidis str CDC 2010K 1575, a genome-scale metabolic model of Salmonella enterica subsp enterica serovar Enteritidis str CDC 2010K 1575, version 2.01. It holds 23 reactions and 17 genes.

1. Carbamoyl-Phosphate Synthase (Glutamine-Hydrolysing) (CBPS), EC 6.3.5.5
   2 ATP + L-glutamine + H2O + Bicarbonate -> 2 ADP + Carbamoyl phosphate + L-glutamate + 2 H+ + phosphate  (cytosol)
   Genes: 886725.3.1145_1.peg or 886725.3.1146_4.peg

2. aspartate carbamoyltransferase (ASPCT), EC 2.1.3.2
   L-aspartate + Carbamoyl phosphate -> N-Carbamoyl-L-aspartate + H+ + phosphate  (cytosol)
   Genes: 886725.3.629_5.peg

3. Dihydroorotase (DHORTS), EC 3.5.2.3
   (S)-dihydroorotate + H2O <-> N-Carbamoyl-L-aspartate + H+  (cytosol)
   Genes: 886725.3.4150_6.peg

4. CTP Synthase (Glutamine) (CTPS2), EC 6.3.4.2
   ATP + L-glutamine + H2O + UTP -> ADP + CTP + L-glutamate + 2 H+ + phosphate  (cytosol)
   Genes: 886725.3.2397_19.peg

5. dihydoorotic acid dehydrogenase (quinone8) (DHORD2), EC 1.3.5.2
   (S)-dihydroorotate + Ubiquinone-8 -> Orotate + Ubiquinol-8  (cytosol)
   Genes: 886725.3.3627_12.peg

6. Orotidine-5-phosphate pyrophosphate phosphoribosyltransferase (OROTPT), EC 2.4.2.10
   Orotate + 5-Phospho-alpha-D-ribose 1-diphosphate -> Orotidine 5-phosphate + Diphosphate  (cytosol)
   Genes: 886725.3.2780_13.peg

7. Orotidine-5-Phosphate Decarboxylase (OMPDC), EC 4.1.1.23
   H+ + Orotidine 5-phosphate -> CO2 + UMP  (cytosol)
   Genes: 886725.3.3975_14.peg

8. dihydroorotic acid (menaquinone-8) (DHORD5), EC 1.3.5.2
   (S)-dihydroorotate + Menaquinone 8 -> Menaquinol 8 + Orotate  (cytosol)
   Genes: 886725.3.3627_12.peg

9. Uridine Kinase (ATP:Uridine) (URIK1), EC 2.7.1.213, 2.7.1.48
   ATP + Uridine -> ADP + H+ + UMP  (cytosol)
   Genes: SEEE1575_RS38600

10. cytidine kinase (dCTP:Cytidine) (URIK10), EC 2.7.1.48
   Cytidine + dCTP -> CMP + dCDP + H+  (cytosol)
   Genes: SEEE1575_RS38600

11. cytidine kinase (dUTP:Cytidine) (URIK11), EC 2.7.1.48
   Cytidine + dUTP -> CMP + dUDP + H+  (cytosol)
   Genes: SEEE1575_RS38600

12. cytidine kinase (dATP:Cytidine) (URIK12), EC 2.7.1.48
   Cytidine + dATP -> CMP + dADP + H+  (cytosol)
   Genes: SEEE1575_RS38600

13. cytidine kinase (dGTP:Cytidine) (URIK13), EC 2.7.1.48
   Cytidine + dGTP -> CMP + dGDP + H+  (cytosol)
   Genes: SEEE1575_RS38600

14. cytidine kinase (dTTP:Cytidine) (URIK14), EC 2.7.1.48
   Cytidine + dTTP -> CMP + dTDP + H+  (cytosol)
   Genes: SEEE1575_RS38600

15. uridine kinase (GTP:Uridine) (URIK2), EC 2.7.1.48
   GTP + Uridine -> GDP + H+ + UMP  (cytosol)
   Genes: SEEE1575_RS38600

16. uridine kinase (ITP:Uridine) (URIK3), EC 2.7.1.48
   ITP(3-) + Uridine -> H+ + IDP(3-) + UMP  (cytosol)
   Genes: SEEE1575_RS38600

17. uridine kinase (UTP:Uridine) (URIK4), EC 2.7.1.48
   Uridine + UTP -> H+ + UDP + UMP  (cytosol)
   Genes: SEEE1575_RS38600

18. uridine kinase (dCTP:Uridine) (URIK5), EC 2.7.1.48
   dCTP + Uridine -> dCDP + H+ + UMP  (cytosol)
   Genes: SEEE1575_RS38600

19. uridine kinase (dUTP:Uridine) (URIK6), EC 2.7.1.48
   dUTP + Uridine -> dUDP + H+ + UMP  (cytosol)
   Genes: SEEE1575_RS38600

20. uridine kinase (dATP:Uridine) (URIK7), EC 2.7.1.48
   dATP + Uridine -> dADP + H+ + UMP  (cytosol)
   Genes: SEEE1575_RS38600

21. uridine kinase (dGTP:Uridine) (URIK8), EC 2.7.1.48
   dGTP + Uridine -> dGDP + H+ + UMP  (cytosol)
   Genes: SEEE1575_RS38600

22. uridine kinase (dTTP:Uridine) (URIK9), EC 2.7.1.48
   dTTP + Uridine -> dTDP + H+ + UMP  (cytosol)
   Genes: SEEE1575_RS38600

23. yUMP synthetase (YUMPS), EC 4.2.1.70
   alpha-D-Ribose 5-phosphate + uracil <-> H2O + Pseudouridine 5-phosphate  (cytosol)
   Genes: (SEEE1575_RS33530 and SEEE1575_RS27890) or (SEEE1575_RS29235 and SEEE1575_RS43655 and SEEE1575_RS43400 and SEEE1575_RS42680 and SEEE1575_RS39080 and SEEE1575_RS42475)